bin20.mdl (vicru93/Community-scale-metabolic-modelling-in-AD): Cofactor and Prosthetic Group Biosynthesis
Organism: an organism or community that the file does not name
7 reactions and 2 genes.
The model file names no subsystems; reactions are grouped by the subsystem or pathway that their identifiers have in BiGG, VMH, KEGG or MetaCyc, so a group may be only a fragment of its pathway.

1. 1-Deoxy-D-xylulose kinase (rxn08380_c0), EC 2.7.1.-
   ATP + 1-Deoxy-D-xylulose => ADP + H+ + 1-deoxy-D-xylulose5-phosphate  (cytosol)
   Genes: Petrimonas_sp002356435.CDS.1604 and Petrimonas_sp002356435.CDS.1604_mRNA

2. 2-octaprenyl-6-methoxyphenol hydroxylase (anaerobic) (rxn09043_c0)
   2-Octaprenyl-6-methoxyphenol + 3 H2O + 2 ATP + NAD => 2-Octaprenyl-6-methoxy-1,4-benzoquinol + NADH + 2 ADP + 2 Phosphate + 3 H+  (cytosol)

3. 2C-methyl-D-erythritol 2,4 cyclodiphosphate dehydratase (rxn05293_c0)
   NADH + H+ + 2-C-methyl-D-erythritol2-4-cyclodiphosphate => H2O + NAD + 1-Hydroxy-2-methyl-2-butenyl 4-diphosphate  (cytosol)

4. protoporphyrinogen oxidase (anaerobic) (rxn09180_c0), EC 1.3.3.4
   ProtoporphyrinogenIX + 3 Fumarate => 3 Succinate + Protoporphyrin  (cytosol)

5. S-adenosylmethione:2-demethylmenaquinone methyltransferase (rxn10094_c0)
   S-Adenosyl-L-methionine + 2-Demethylmenaquinone 8 => S-Adenosyl-homocysteine + H+ + Menaquinone 8  (cytosol)

6. 2-Octaprenyl-3-methyl-6-methoxy-1,4-benzoquinol hydroxylase (anaerobic) (rxn09041_c0)
   2-Octaprenyl3-methyl-6-methoxy- 1,4-benzoquinol + 3 H2O + 2 ATP + NAD => NADH + 2 ADP + 2 Phosphate + 3 H+ + 2-Octaprenyl-3-methyl-5-hydroxy-6-methoxy-1,4-benzoquinol  (cytosol)

7. 2-Octaprenylphenol hydroxylase (anaerobic) (rxn09045_c0)
   2-Octaprenylphenol + 3 H2O + 2 ATP + NAD => 2-Octaprenyl-6-hydroxyphenol + NADH + 2 ADP + 2 Phosphate + 3 H+  (cytosol)

Genes: Petrimonas_sp002356435.CDS.1604, Petrimonas_sp002356435.CDS.1604_mRNA